Styrene degradation in Chroococcidiopsis thermalis PCC 7203
Subsystem of Path2Models BMID000000142554, a genome-scale metabolic model of Chroococcidiopsis thermalis PCC 7203. It holds 4 reactions and 4 genes.
The model assigns no subsystems; reactions are grouped by the KEGG pathway of their KEGG reaction, so a group may be only a fragment of its pathway. Arrows are two-way because the pipeline did not curate directions.

1. Homogentisate:oxygen 1,2-oxidoreductase (decyclizing), EC 1.13.11.5
   H(+) + 4-maleylacetoacetate <-> homogentisate + dioxygen  (intracellular)
   Genes: Chro_3312

2. 4-fumarylacetoacetate fumarylhydrolase, EC 3.7.1.2
   H2O + 4-fumarylacetoacetate(2-) <-> H(+) + acetoacetate + fumarate(2-)  (intracellular)
   Genes: Chro_2145

3. 2-phenylacetamide amidohydrolase, EC 3.5.1.4
   H(+) + H2O + 2-phenylacetamide <-> H(+) + NH4(+) + phenylacetate  (intracellular)
   Genes: Chro_1218 or Chro_1990

4. R05551, EC 3.5.1.4, 3.5.1.49
   H2O + acrylamide <-> acrylate + NH4(+)  (intracellular)
   Genes: Chro_1218 or Chro_1990

Genes: Chro_3312, Chro_2145, Chro_1218, Chro_1990